Murein Biosynthesis in an organism or community that the file does not name
Subsystem of bin.6.strict (franciscozorrilla/metaGEM), a genome-scale metabolic model of an organism or community that the file does not name. It holds 3 reactions and 1 gene.
The model file names no subsystems; reactions are grouped by the subsystem or pathway that their identifiers have in BiGG, VMH, KEGG or MetaCyc, so a group may be only a fragment of its pathway.

1. Murein polymerizing transglycosylase (MPTG)
   2 Undecaprenyl-diphospho-N-acetylmuramoyl-(N-acetylglucosamine)-L-ala-D-glu-meso-2,6-diaminopimeloyl-D-ala-D-ala [cytosol] => 2 H+ [cytosol] + 2 Undecaprenyl diphosphate [cytosol] + Two linked disacharide pentapeptide murein units (uncrosslinked, middle of chain) [periplasm]

2. Murein crosslinking transpeptidase 1B:(A2pm->A2pm) (periplasm) (MCTP1Bpp)
   Two linked disacharide pentapeptide murein units (uncrosslinked, middle of chain) => D-Alanyl-D-alanine + Two disacharide linked murein units, pentapeptide corsslinked tripeptide (A2pm->A2pm) (middle of chain)  (periplasm)
   Genes: NODE_33_length_21351_cov_4_436843

3. Murein L,D-carboxypeptidase (murein5px3p) (periplasm) (MLDCP3App), EC 3.4.17.13
   H2O + Two disacharide linked murein units, pentapeptide corsslinked tripeptide (A2pm->A2pm) (middle of chain) => D-Alanyl-D-alanine + Two disacharide linked murein units, tripeptide crosslinked tripeptide (A2pm->A2pm) (middle of chain)  (periplasm)